Cell wall biosynthesis in Staphylococcus lugdunensis HKU09 01
Subsystem of AGORA2 Staphylococcus lugdunensis HKU09 01, a genome-scale metabolic model of Staphylococcus lugdunensis HKU09 01, version 2.01. It holds 82 reactions and 36 genes.

1. R07384 (CDPEAS)
   CMP + 2 proton + Plasmenylethanolamine <-> 1-Alkenyl-2-acylglycerol + CDP-ethanolamine(1-)  (cytosol)
   Genes: g.3016.peg.478
   MetaNetX MNXR17268

2. CDP-glycerol polyglycerophosphate glycerophosphotransferase (CDPGLYCGPT)
   N-Acetyl-beta-D-mannosaminyl-1,4-N-acetyl-D- glucosaminyldiphosphoundecaprenol + 45 CDPglycerol <-> 45 CMP + 45 proton + Prenol-45n teichoic acid  (cytosol)
   Genes: g.3016.peg.1082 and (g.3016.peg.1728 or g.3016.peg.1509)
   MetaNetX MNXR28650

3. D-alanine-polyphosphoribitol ligase (ALAPGPL)
   45 D-alanine + 45 ATP + Prenol-45n teichoic acid -> 45 AMP + 45 Water + 45 Diphosphate + Prenol-45n teichoic acid-alanine substituted  (cytosol)
   Genes: g.3016.peg.13 and g.3016.peg.6 and g.3016.peg.165 and g.3016.peg.121
   MetaNetX MNXR28649

4. Teichoic acid D-alanine substituted export (TECAAE)
   Peptidoglycan polymer (n-1 subunits) + Prenol-45n teichoic acid-alanine substituted <-> glycerol teichoic acid (n=45), linked, D-ala substituted + Undecaprenyl phosphate  (cytosol)
   Genes: (g.3016.peg.752 or g.3016.peg.1451) and (g.3016.peg.1011 or g.3016.peg.855)
   MetaNetX MNXR28654

5. UDP-N-acetylglucosamine:undecaprenylphosphate N-acetylglucosamine -1-phosphate transferase (ACGAMT), EC 2.7.8.33
   UDP-N-acetyl-alpha-D-glucosamine(2-) + Undecaprenyl phosphate -> UMP + Undecaprenyl diphospho N-acetyl-glucosamine  (cytosol)
   Genes: g.3016.peg.1138
   MetaNetX MNXR81467

6. Minor teichoic acid synthesis (n=30) (TECA4S)
   Water + 30 UDP-N-acetyl-D-galactosamine(2-) + 30 UDPglucose <-> minor teichoic acid (acetylgalactosamine glucose phosphate, n=30) + 30 UDP + 30 UMP  (cytosol)
   MetaNetX MNXR84311

7. phospho-N-acetylmuramoyl-pentapeptide-transferase (gamma-glutamate) (PAPPT2), EC 2.7.8.13
   UDP-N-acetylmuramoyl-L-alanyl-gamma-D-glutamyl-L-lysyl-D-alanyl-D-alanine + Undecaprenyl phosphate -> Undecaprenyl-diphospho-N-acetylmuramoyl-L-alanyl-gamma-D-glutamyl-L-lysyl-D-alanyl-D-alanine + UMP  (cytosol)
   Genes: g.3016.peg.478
   MetaNetX MNXR55822

8. UDP-N-acetylglucosamine-N-acetylmuramyl-(pentapeptide)pyrophosphoryl-undecaprenol N-acetylglucosamine transferase (UAGPT2), EC 2.4.1.227
   Undecaprenyl-diphospho-N-acetylmuramoyl-L-alanyl-gamma-D-glutamyl-L-lysyl-D-alanyl-D-alanine + UDP-N-acetyl-alpha-D-glucosamine(2-) -> proton + Undecaprenyl-diphospho-N-acetylmuramoyl-(N-acetylglucosamine)-L-alanyl-gamma-D-glutamyl-L-lysyl-D-alanyl-D-alanine + UDP  (cytosol)
   Genes: g.3016.peg.666
   MetaNetX MNXR55984

9. glutamine synthetase (uaaGgla) (GLNSP2), EC 6.3.1.2
   ATP + Ammonium + Undecaprenyl-diphospho-N-acetylmuramoyl-(N-acetylglucosamine)-L-alanyl-gamma-D-glutamyl-L-lysyl-D-alanyl-D-alanine -> ADP + proton + hydrogenphosphate + Undecaprenyl-diphospho-N-acetylmuramoyl-(N-acetylglucosamine)-L-alanyl-D-isoglutaminyl-L-lysyl-D-alanyl-D-alanine  (cytosol)
   Genes: g.3016.peg.330
   MetaNetX MNXR83020

10. phospho-N-acetylmuramoyl-pentapeptide-transferase (meso-2,6-diaminopimelate) (PAPPT3), EC 2.7.8.13
   Undecaprenyl phosphate + UDP-N-acetylmuramoyl-L-alanyl-D-glutamyl-meso-2,6-diaminopimeloyl-D-alanyl-D-alanine -> Undecaprenyl-diphospho-N-acetylmuramoyl-L-alanyl-D-glutamyl-meso-2,6-diaminopimeloyl-D-alanyl-D-alanine + UMP  (cytosol)
   Genes: g.3016.peg.478
   MetaNetX MNXR4101

11. UDP-N-acetylglucosamine-N-acetylmuramyl-(pentapeptide)pyrophosphoryl-undecaprenol N-acetylglucosamine transferase (UAGPT3), EC 2.4.1.227
   UDP-N-acetyl-alpha-D-glucosamine(2-) + Undecaprenyl-diphospho-N-acetylmuramoyl-L-alanyl-D-glutamyl-meso-2,6-diaminopimeloyl-D-alanyl-D-alanine -> proton + Undecaprenyl-diphospho-N-acetylmuramoyl-(N-acetylglucosamine)-L-ala-D-glu-meso-2,6-diaminopimeloyl-D-ala-D-ala + UDP  (cytosol)
   Genes: g.3016.peg.666
   MetaNetX MNXR55985

12. glutamine synthetase (uaagmda) (GLNSP3), EC 6.3.1.2
   ATP + Ammonium + Undecaprenyl-diphospho-N-acetylmuramoyl-(N-acetylglucosamine)-L-ala-D-glu-meso-2,6-diaminopimeloyl-D-ala-D-ala -> ADP + proton + hydrogenphosphate + Undecaprenyl-diphospho-N-acetylmuramoyl-(N-acetylglucosamine)-L-alanyl-D-glutaminyl-meso-2,6-diaminopimeloyl-D-alanyl-D-alanine  (cytosol)
   Genes: g.3016.peg.330
   MetaNetX MNXR83021

13. Peptidoglycan subunit synthesis (PEPGLY)
   Peptidoglycan polymer (n-1 subunits) + proton + Undecaprenyl-diphospho-N-acetylmuramoyl-(N-acetylglucosamine)-L-ala-D-glu-meso-2,6-diaminopimeloyl-D-ala-D-ala -> Peptidoglycan polymer (n subunits) + Carbon dioxide + Undecaprenyl diphosphate  (cytosol)
   Genes: g.3016.peg.410 or g.3016.peg.961
   MetaNetX MNXR67415

14. undecaprenyl-diphosphatase (UDCPDP), EC 3.6.1.27
   Water + Undecaprenyl diphosphate -> proton + hydrogenphosphate + Undecaprenyl phosphate  (cytosol)
   Genes: g.3016.peg.1572
   MetaNetX MNXR55989

15. Teichoic acid glucose substituted export (TECAGE)
   Peptidoglycan polymer (n-1 subunits) + Prenol-45n teichoic acid-glucose substituted <-> glycerol teichoic acid (n=45), linked, glucose substituted + Undecaprenyl phosphate  (cytosol)
   Genes: (g.3016.peg.855 or g.3016.peg.1011) and (g.3016.peg.1451 or g.3016.peg.752)
   MetaNetX MNXR28653

16. Teichoic acid unsubstituted export (TECAUE)
   Peptidoglycan polymer (n-1 subunits) + Prenol-45n teichoic acid <-> glycerol teichoic acid (n=45), linked, unsubstituted + Undecaprenyl phosphate  (cytosol)
   Genes: (g.3016.peg.1451 or g.3016.peg.752) and (g.3016.peg.1011 or g.3016.peg.855)
   MetaNetX MNXR28652

17. Polyglycerol-phosphate alpha-glucosyltransferase (PGPGT)
   Prenol-45n teichoic acid + 45 UDPglucose <-> 45 proton + Prenol-45n teichoic acid-glucose substituted + 45 UDP  (cytosol)
   Genes: g.3016.peg.1807 or g.3016.peg.458 or g.3016.peg.1032
   MetaNetX MNXR80491

18. Ethanolamine ammonia-lyase (ETHAAL), EC 4.3.1.7
   Ethanolamine -> Acetaldehyde + Ammonium  (cytosol)
   Genes: g.3016.peg.2326
   Rhea 15316; KEGG R00749; MetaNetX MNXR97968

19. Ethanolamine phosphorylase (ETHAP), EC 4.99.1.-
   Ethanolamine + hydrogenphosphate -> (2-Aminoethyl)phosphonate + Hydrogen peroxide  (cytosol)
   Genes: g.3016.peg.2129
   MetaNetX MNXR15609

20. glucosamine-1-phosphate N-acetyltransferase (G1PACT), EC 2.3.1.157
   Acetyl-CoA + D-Glucosamine 1-phosphate -> N-Acetyl-D-glucosamine 1-phosphate + Coenzyme A + proton  (cytosol)
   Genes: 698737.3.2336_5_4.peg
   MetaNetX MNXR2417

21. glutamine synthetase (uaaAgld) (GLNSP1), EC 6.3.1.2
   ATP + Ammonium + Undecaprenyl-diphospho-N-acetylmuramoyl-(N-acetylglucosamine)-L-alanyl-D-glutamyl-L-lysyl-D-alanyl-D-alanine -> ADP + proton + hydrogenphosphate + Undecaprenyl-diphospho-N-acetylmuramoyl-(N-acetylglucosamine)-L-alanyl-D-glutaminyl-L-lysyl-D-alanyl-D-alanine  (cytosol)
   Genes: g.3016.peg.330
   MetaNetX MNXR83019

22. Hexadecanoyl(palmitoyl)-glycerol-3-phosphate O-acyltransferase (HDG3PACT)
   Glycerol 3-phosphate + fa6coa,Iso-C16:0 CoA Isohexadecanoyl-CoA <-> 1-hexadecanoyl-sn-glycerol 3-phosphate + Coenzyme A  (cytosol)
   Genes: g.3016.peg.52 and g.3016.peg.607
   MetaNetX MNXR80496

23. isoheptadecanoyl-UDP-glucosyltransferase (monoglucosyl) (IHDUDPMG)
   1,2-Diisoheptadecanoyl-sn-glycerol + UDPglucose <-> proton + Monoglucosyl-1,2 diisoheptadecanoylglycerol + UDP  (cytosol)
   Genes: g.3016.peg.416
   MetaNetX MNXR80528

24. isoheptadecanoyl-UDP-glucosyltransferase (diglucosyl) (IHDUDPG)
   Monoglucosyl-1,2 diisoheptadecanoylglycerol + UDPglucose <-> Diglucosyl-1,2 diisoheptadecanoylglycerol + proton + UDP  (cytosol)
   Genes: g.3016.peg.416
   MetaNetX MNXR80519

25. isoheptadecanoyl-lipoteichoic acid synthesis (n=24), linked, unsubstituted (TECA1SI17), EC 2.7.8.12
   24 CDPglycerol + Diglucosyl-1,2 diisoheptadecanoylglycerol <-> 24 CMP + 24 proton + Isoheptadecanoyllipoteichoic acid (n=24), linked, unsubstituted  (cytosol)
   Genes: g.3016.peg.1728 or g.3016.peg.1509
   MetaNetX MNXR28749

26. Isoheptadecanoyl-lipoteichoic acid synthesis n=24 linked glucose substituted (TECA2SI17)
   Isoheptadecanoyllipoteichoic acid (n=24), linked, unsubstituted + 24 UDPglucose <-> 24 proton + Isoheptadecanoyllipoteichoic acid (n=24), linked, glucose substituted + 24 UDP  (cytosol)
   Genes: g.3016.peg.1807 or g.3016.peg.458 or g.3016.peg.1032
   MetaNetX MNXR80537

27. Isoheptadecanoyl-lipoteichoic acid synthesis n=24 unlinked D-alanine substituted (TECA3SI17)
   24 D-alanine + 24 ATP + Isoheptadecanoyllipoteichoic acid (n=24), linked, unsubstituted -> 24 AMP + 24 Water + Isoheptadecanoyllipoteichoic acid (n=24), linked, D-alanine substituted + 24 Diphosphate  (cytosol)
   Genes: g.3016.peg.121
   MetaNetX MNXR28776

28. isoheptadecanoyl-lipoteichoic acid synthesis (n=24), linked, N-acetylglucosamine substituted (TECA5SI17), EC 2.7.8.-
   Isoheptadecanoyllipoteichoic acid (n=24), linked, unsubstituted + 24 UDP-N-acetyl-alpha-D-glucosamine(2-) <-> 24 proton + Isoheptadecanoyllipoteichoic acid (n=24), linked, N-acetyl-D-glucosamine + 24 UDP  (cytosol)
   Genes: g.3016.peg.1138
   MetaNetX MNXR67457

29. isopentadecanoyl-UDP-glucosyltransferase (monoglucosyl) (IPDUDPMG)
   1,2-Diisopentadecanoyl-sn-glycerol + UDPglucose <-> proton + Monoglucosyl-1,2 diisopentadecanoylglycerol + UDP  (cytosol)
   Genes: g.3016.peg.416
   MetaNetX MNXR80531

30. isopentadecanoyl-UDP-glucosyltransferase (diglucosyl) (IPDUDPG)
   Monoglucosyl-1,2 diisopentadecanoylglycerol + UDPglucose <-> Diglucosyl-1,2 diisopentadecanoylglycerol + proton + UDP  (cytosol)
   Genes: g.3016.peg.416
   MetaNetX MNXR80522

31. isopentadecanoyl-lipoteichoic acid synthesis (n=24), linked, unsubstituted (TECA1SI15), EC 2.7.8.12
   24 CDPglycerol + Diglucosyl-1,2 diisopentadecanoylglycerol <-> 24 CMP + 24 proton + Isopentadecanoyllipoteichoic acid (n=24), linked, unsubstituted  (cytosol)
   Genes: g.3016.peg.1509 or g.3016.peg.1728
   MetaNetX MNXR28752

32. Isopentadecanoyl-lipoteichoic acid synthesis n=24 linked glucose substituted (TECA2SI15)
   Isopentadecanoyllipoteichoic acid (n=24), linked, unsubstituted + 24 UDPglucose <-> 24 proton + Isopentadecanoyllipoteichoic acid (n=24), linked, glucose substituted + 24 UDP  (cytosol)
   Genes: g.3016.peg.1807 or g.3016.peg.458 or g.3016.peg.1032
   MetaNetX MNXR80540

33. Isopentadecanoyl-lipoteichoic acid synthesis n=24 unlinked D-alanine substituted (TECA3SI15)
   24 D-alanine + 24 ATP + Isopentadecanoyllipoteichoic acid (n=24), linked, unsubstituted -> 24 AMP + 24 Water + Isopentadecanoyllipoteichoic acid (n=24), linked, D-alanine substituted + 24 Diphosphate  (cytosol)
   Genes: g.3016.peg.121
   MetaNetX MNXR28779

34. isopentadecanoyl-lipoteichoic acid synthesis (n=24), linked, N-acetylglucosamine substituted (TECA5SI15), EC 2.7.8.-
   Isopentadecanoyllipoteichoic acid (n=24), linked, unsubstituted + 24 UDP-N-acetyl-alpha-D-glucosamine(2-) <-> 24 proton + Isopentadecanoyllipoteichoic acid (n=24), linked, N-acetyl-D-glucosamine + 24 UDP  (cytosol)
   Genes: g.3016.peg.1138
   MetaNetX MNXR67460

35. isotetradecanoyl-UDP-glucosyltransferase (monoglucosyl) (ITDUDPMG)
   1,2-Diisotetradecanoyl-sn-glycerol + UDPglucose <-> proton + Monoglucosyl-1,2 diisotetradecanoylglycerol + UDP  (cytosol)
   Genes: g.3016.peg.416
   MetaNetX MNXR80530

36. isotetradecanoyl-UDP-glucosyltransferase (diglucosyl) (ITDUDPG)
   Monoglucosyl-1,2 diisotetradecanoylglycerol + UDPglucose <-> Diglucosyl-1,2 diisotetradecanoylglycerol + proton + UDP  (cytosol)
   Genes: g.3016.peg.416
   MetaNetX MNXR80521

37. isotetradecanoyl-lipoteichoic acid synthesis (n=24), linked, unsubstituted (TECA1SI14), EC 2.7.8.12
   24 CDPglycerol + Diglucosyl-1,2 diisotetradecanoylglycerol <-> 24 CMP + 24 proton + Isotetradecanoyllipoteichoic acid (n=24), linked, unsubstituted  (cytosol)
   Genes: g.3016.peg.1509 or g.3016.peg.1728
   MetaNetX MNXR28751

38. Isotetradecanoyl-lipoteichoic acid synthesis n=24 linked glucose substituted (TECA2SI14)
   Isotetradecanoyllipoteichoic acid (n=24), linked, unsubstituted + 24 UDPglucose <-> 24 proton + Isotetradecanoyllipoteichoic acid (n=24), linked, glucose substituted + 24 UDP  (cytosol)
   Genes: g.3016.peg.1807 or g.3016.peg.458 or g.3016.peg.1032
   MetaNetX MNXR80539

39. Isotetradecanoyl-lipoteichoic acid synthesis n=24 unlinked D-alanine substituted (TECA3SI14)
   24 D-alanine + 24 ATP + Isotetradecanoyllipoteichoic acid (n=24), linked, unsubstituted -> 24 AMP + 24 Water + Isotetradecanoyllipoteichoic acid (n=24), linked, D-alanine substituted + 24 Diphosphate  (cytosol)
   Genes: g.3016.peg.121
   MetaNetX MNXR28778

40. isotetradecanoyl-lipoteichoic acid synthesis (n=24), linked, N-acetylglucosamine substituted (TECA5SI14), EC 2.7.8.-
   Isotetradecanoyllipoteichoic acid (n=24), linked, unsubstituted + 24 UDP-N-acetyl-alpha-D-glucosamine(2-) <-> 24 proton + Isotetradecanoyllipoteichoic acid (n=24), linked, N-acetyl-D-glucosamine + 24 UDP  (cytosol)
   Genes: g.3016.peg.1138
   MetaNetX MNXR67459

41. isohexadecanoyl-UDP-glucosyltransferase (monoglucosyl) (IXDUDPMG)
   1,2-Diisohexadecanoyl-sn-glycerol + UDPglucose <-> proton + Monoglucosyl-1,2 diisohexadecanoylglycerol + UDP  (cytosol)
   Genes: g.3016.peg.416
   MetaNetX MNXR80533

42. isohexadecanoyl-UDP-glucosyltransferase (diglucosyl) (IXDUDPG)
   Monoglucosyl-1,2 diisohexadecanoylglycerol + UDPglucose <-> Diglucosyl-1,2 diisohexadecanoylglycerol + proton + UDP  (cytosol)
   Genes: g.3016.peg.416
   MetaNetX MNXR80524

43. isohexadecanoyl-lipoteichoic acid synthesis (n=24), linked, unsubstituted (TECA1SI16), EC 2.7.8.12
   24 CDPglycerol + Diglucosyl-1,2 diisohexadecanoylglycerol <-> 24 CMP + 24 proton + Isohexadecanoyllipoteichoic acid (n=24), linked, unsubstituted  (cytosol)
   Genes: g.3016.peg.1509 or g.3016.peg.1728
   MetaNetX MNXR28754

44. Isohexadecanoyl-lipoteichoic acid synthesis n=24 linked glucose substituted (TECA2SI16)
   Isohexadecanoyllipoteichoic acid (n=24), linked, unsubstituted + 24 UDPglucose <-> 24 proton + Isohexadecanoyllipoteichoic acid (n=24), linked, glucose substituted + 24 UDP  (cytosol)
   Genes: g.3016.peg.1807 or g.3016.peg.458 or g.3016.peg.1032
   MetaNetX MNXR80542

45. Isohexadecanoyl-lipoteichoic acid synthesis n=24 unlinked D-alanine substituted (TECA3SI16)
   24 D-alanine + 24 ATP + Isohexadecanoyllipoteichoic acid (n=24), linked, unsubstituted -> 24 AMP + 24 Water + Isohexadecanoyllipoteichoic acid (n=24), linked, D-alanine substituted + 24 Diphosphate  (cytosol)
   Genes: g.3016.peg.121
   MetaNetX MNXR28781

46. isohexadecanoyl-lipoteichoic acid synthesis (n=24), linked, N-acetylglucosamine substituted (TECA5SI16), EC 2.7.8.-
   Isohexadecanoyllipoteichoic acid (n=24), linked, unsubstituted + 24 UDP-N-acetyl-alpha-D-glucosamine(2-) <-> 24 proton + Isohexadecanoyllipoteichoic acid (n=24), linked, N-acetyl-D-glucosamine + 24 UDP  (cytosol)
   Genes: g.3016.peg.1138
   MetaNetX MNXR67462

47. Myristoyl-UDP-glucosyltransferase monoglucosyl (MUDPMGT)
   1,2-Diacyl-sn-glycerol (ditetradecanoyl, n-C14:0) + UDPglucose <-> proton + Monoglucosyl-1,2 dimyristoylglycerol + UDP  (cytosol)
   Genes: g.3016.peg.416
   MetaNetX MNXR80526

48. Myristoyl-UDP-glucosyltransferase diglucosyl (MUDPDGT)
   Monoglucosyl-1,2 dimyristoylglycerol + UDPglucose <-> Diglucosyl-1,2 dimyristoylglycerol + proton + UDP  (cytosol)
   Genes: g.3016.peg.416
   MetaNetX MNXR80517

49. myristoyl-lipoteichoic acid synthesis (n=24), linked, unsubstituted (TECA1S140), EC 2.7.8.12
   24 CDPglycerol + Diglucosyl-1,2 dimyristoylglycerol <-> 24 CMP + 24 proton + Myristoyllipoteichoic acid (n=24), linked, unsubstituted  (cytosol)
   Genes: g.3016.peg.1728 or g.3016.peg.1509
   MetaNetX MNXR28747

50. Myristoyl-lipoteichoic acid synthesis n=24 linked glucose substituted (TECA2S140)
   Myristoyllipoteichoic acid (n=24), linked, unsubstituted + 24 UDPglucose <-> 24 proton + Myristoyllipoteichoic acid (n=24), linked, glucose substituted + 24 UDP  (cytosol)
   Genes: g.3016.peg.1807 or g.3016.peg.458 or g.3016.peg.1032
   MetaNetX MNXR80535

51. Myristoyl-lipoteichoic acid synthesis n=24 unlinked D-alanine substituted (TECA3S140)
   24 D-alanine + 24 ATP + Myristoyllipoteichoic acid (n=24), linked, unsubstituted -> 24 AMP + 24 Water + Myristoyllipoteichoic acid (n=24), linked, D-alanine substituted + 24 Diphosphate  (cytosol)
   Genes: g.3016.peg.121
   MetaNetX MNXR94336

52. myristoyl-lipoteichoic acid synthesis (n=24), linked, N-acetylglucosamine substituted (TECA5S140), EC 2.7.8.-
   Myristoyllipoteichoic acid (n=24), linked, unsubstituted + 24 UDP-N-acetyl-alpha-D-glucosamine(2-) <-> 24 proton + Myristoyllipoteichoic acid (n=24), linked, N-acetyl-D-glucosamine + 24 UDP  (cytosol)
   Genes: g.3016.peg.1138
   MetaNetX MNXR67455

53. phosphoglucosamine mutase (PGAMT), EC 5.4.2.10
   D-Glucosamine 1-phosphate <-> D-Glucosamine 6-phosphate  (cytosol)
   Genes: 698737.3.502_3.peg or 698737.3.846_3.peg
   MetaNetX MNXR4183

54. Palmitoyl-UDP-glucosyltransferase monoglucosyl (PUDPMGT)
   1,2-Diacyl-sn-glycerol (dihexadecanoyl, n-C16:0) + UDPglucose <-> proton + Monoglucosyl-1,2 dipalmitoylglycerol + UDP  (cytosol)
   Genes: g.3016.peg.416
   MetaNetX MNXR80525

55. Palmitoyl-UDP-glucosyltransferase diglucosyl (PUDPDGT)
   Monoglucosyl-1,2 dipalmitoylglycerol + UDPglucose <-> Diglucosyl-1,2 dipalmitoylglycerol + proton + UDP  (cytosol)
   Genes: g.3016.peg.416
   MetaNetX MNXR80516

56. palmitoyl-lipoteichoic acid synthesis (n=24), linked, unsubstituted (TECA1S160), EC 2.7.8.12
   24 CDPglycerol + Diglucosyl-1,2 dipalmitoylglycerol <-> 24 CMP + 24 proton + Palmitoyllipoteichoic acid (n=24), linked, unsubstituted  (cytosol)
   Genes: g.3016.peg.1509 or g.3016.peg.1728
   MetaNetX MNXR28746

57. Palmitoyl-lipoteichoic acid synthesis n=24 linked glucose substituted (TECA2S160)
   Palmitoyllipoteichoic acid (n=24), linked, unsubstituted + 24 UDPglucose <-> 24 proton + Palmitoyllipoteichoic acid (n=24), linked, glucose substituted + 24 UDP  (cytosol)
   Genes: g.3016.peg.1807 or g.3016.peg.458 or g.3016.peg.1032
   MetaNetX MNXR80534

58. Palmitoyl-lipoteichoic acid synthesis n=24 unlinked D-alanine substituted (TECA3S160)
   24 D-alanine + 24 ATP + Palmitoyllipoteichoic acid (n=24), linked, unsubstituted -> 24 AMP + 24 Water + Palmitoyllipoteichoic acid (n=24), linked, D-alanine substituted + 24 Diphosphate  (cytosol)
   Genes: g.3016.peg.121
   MetaNetX MNXR28773

59. palmitoyl-lipoteichoic acid synthesis (n=24), linked, N-acetylglucosamine substituted (TECA5S160), EC 2.7.8.-
   Palmitoyllipoteichoic acid (n=24), linked, unsubstituted + 24 UDP-N-acetyl-alpha-D-glucosamine(2-) <-> 24 proton + Palmitoyllipoteichoic acid (n=24), linked, N-acetyl-D-glucosamine + 24 UDP  (cytosol)
   Genes: g.3016.peg.1138
   MetaNetX MNXR67454

60. Stearoyl-glycerol-3-phosphate O-acyltransferase (SGAT)
   Glycerol 3-phosphate + Stearoyl-CoA (n-C18:0CoA) -> 1-octadecanoyl-sn-glycerol 3-phosphate + Coenzyme A  (cytosol)
   Genes: g.3016.peg.607 and g.3016.peg.52
   MetaNetX MNXR92341

61. Stearoyl-UDP-glucosyltransferase monoglucosyl (SUDPMGT)
   1,2-Diacyl-sn-glycerol (dioctadecanoyl, n-C18:0) + UDPglucose -> proton + Monoglucosyl-1,2 distearoylglycerol + UDP  (cytosol)
   Genes: g.3016.peg.416
   MetaNetX MNXR94335

62. Stearoyl-UDP-glucosyltransferase diglucosyl (SUDPDGT)
   Monoglucosyl-1,2 distearoylglycerol + UDPglucose -> Diglucosyl-1,2 distearoylglycerol + proton + UDP  (cytosol)
   Genes: g.3016.peg.416
   MetaNetX MNXR80518

63. stearoyl-lipoteichoic acid synthesis (n=24), linked, unsubstituted (TECA1S180), EC 2.7.8.12
   24 CDPglycerol + Diglucosyl-1,2 distearoylglycerol <-> 24 CMP + 24 proton + Stearoyllipoteichoic acid (n=24), linked, unsubstituted  (cytosol)
   Genes: g.3016.peg.1509 or g.3016.peg.1728
   MetaNetX MNXR28748

64. Stearoyl-lipoteichoic acsd synthesis n=24 linked glucose substituted (TECA2S180)
   Stearoyllipoteichoic acid (n=24), linked, unsubstituted + 24 UDPglucose <-> 24 proton + Stearoyllipoteichoic acid (n=24), linked, glucose substituted + 24 UDP  (cytosol)
   Genes: g.3016.peg.1032 or g.3016.peg.1807 or g.3016.peg.458
   MetaNetX MNXR80536

65. Stearoyl-lipoteichoic acid synthesis n=24 unlinked D-alanine substituted (TECA3S180)
   24 D-alanine + 24 ATP + Stearoyllipoteichoic acid (n=24), linked, unsubstituted -> 24 AMP + 24 Water + 24 Diphosphate + Stearoyllipoteichoic acid (n=24), linked, D-alanine substituted  (cytosol)
   Genes: g.3016.peg.121
   MetaNetX MNXR28775

66. stearoyl-lipoteichoic acid synthesis (n=24), linked, N-acetylglucosamine substituted (TECA5S180), EC 2.7.8.-
   Stearoyllipoteichoic acid (n=24), linked, unsubstituted + 24 UDP-N-acetyl-alpha-D-glucosamine(2-) <-> 24 proton + Stearoyllipoteichoic acid (n=24), linked, N-acetyl-D-glucosamine + 24 UDP  (cytosol)
   Genes: g.3016.peg.1138
   MetaNetX MNXR67456

67. Tetradecanoyl-CoA(myristoyl)-glycerol-3-phosphate O-acyltransferase (TDG3PACT)
   Glycerol 3-phosphate + Tetradecanoyl-CoA (n-C14:0CoA) <-> 1-tetradecanoyl-sn-glycerol 3-phosphate + Coenzyme A  (cytosol)
   Genes: g.3016.peg.52 and g.3016.peg.607
   MetaNetX MNXR28660

68. anteisopentadecanoyl-lipoteichoic acid synthesis (n=24), linked, unsubstituted (TECA1SAI15), EC 2.7.8.12
   24 CDPglycerol + Diglucosyl-1,2 dianteisopentadecanoylglycerol <-> Anteisopentadecanoyllipoteichoic acid (n=24), linked, unsubstituted + 24 CMP + 24 proton  (cytosol)
   Genes: g.3016.peg.1728 or g.3016.peg.1509
   MetaNetX MNXR28753

69. Anteisopentadecanoyl-lipoteichoic acid synthesis n=24 linked glucose substituted (TECA2SAI15)
   Anteisopentadecanoyllipoteichoic acid (n=24), linked, unsubstituted + 24 UDPglucose <-> Anteisopentadecanoyllipoteichoic acid (n=24), linked, glucose substituted + 24 proton + 24 UDP  (cytosol)
   Genes: g.3016.peg.1032 or g.3016.peg.458 or g.3016.peg.1807
   MetaNetX MNXR80541

70. Anteisopentadecanoyl-lipoteichoic acid synthesis n=24 unlinked D-alanine substituted (TECA3SAI15)
   Anteisopentadecanoyllipoteichoic acid (n=24), linked, unsubstituted + 24 D-alanine + 24 ATP -> Anteisopentadecanoyllipoteichoic acid (n=24), linked, D-alanine substituted + 24 AMP + 24 Water + 24 Diphosphate  (cytosol)
   Genes: g.3016.peg.121
   MetaNetX MNXR80543

71. anteisopentadecanoyl-lipoteichoic acid synthesis (n=24), linked, N-acetylglucosamine substituted (TECA5SAI15), EC 2.7.8.-
   Anteisopentadecanoyllipoteichoic acid (n=24), linked, unsubstituted + 24 UDP-N-acetyl-alpha-D-glucosamine(2-) <-> Anteisopentadecanoyllipoteichoic acid (n=24), linked, N-acetyl-D-glucosamine + 24 proton + 24 UDP  (cytosol)
   Genes: g.3016.peg.1138
   MetaNetX MNXR67461

72. anteisoheptadecanoyl-lipoteichoic acid synthesis (n=24), linked, unsubstituted (TECA1SAI17), EC 2.7.8.12
   24 CDPglycerol + Diglucosyl-1,2 dianteisoheptadecanoylglycerol <-> Anteisoheptadecanoyllipoteichoic acid (n=24), linked, unsubstituted + 24 CMP + 24 proton  (cytosol)
   Genes: g.3016.peg.1509 or g.3016.peg.1728
   MetaNetX MNXR28750

73. Anteisoheptadecanoyl-lipoteichoic acid synthesis n=24 linked glucose substituted (TECA2SAI17)
   Anteisoheptadecanoyllipoteichoic acid (n=24), linked, unsubstituted + 24 UDPglucose <-> Anteisoheptadecanoyllipoteichoic acid (n=24), linked, glucose substituted + 24 proton + 24 UDP  (cytosol)
   Genes: g.3016.peg.1032 or g.3016.peg.1807 or g.3016.peg.458
   MetaNetX MNXR80538

74. Anteisoheptadecanoyl-lipoteichoic acid synthesis n=24 unlinked D-alanine substituted (TECA3SAI17)
   Anteisoheptadecanoyllipoteichoic acid (n=24), linked, unsubstituted + 24 D-alanine + 24 ATP -> Anteisoheptadecanoyllipoteichoic acid (n=24), linked, D-alanine substituted + 24 AMP + 24 Water + 24 Diphosphate  (cytosol)
   Genes: g.3016.peg.121
   MetaNetX MNXR28777

75. anteisoheptadecanoyl-lipoteichoic acid synthesis (n=24), linked, N-acetylglucosamine substituted (TECA5SAI17), EC 2.7.8.-
   Anteisoheptadecanoyllipoteichoic acid (n=24), linked, unsubstituted + 24 UDP-N-acetyl-alpha-D-glucosamine(2-) <-> Anteisoheptadecanoyllipoteichoic acid (n=24), linked, N-acetyl-D-glucosamine + 24 proton + 24 UDP  (cytosol)
   Genes: g.3016.peg.1138
   MetaNetX MNXR67458

76. UDP-N-acetylenolpyruvoylglucosamine reductase (UAPGR), EC 1.1.1.158
   proton + Nicotinamide adenine dinucleotide phosphate - reduced + UDP-N-acetyl-3-O-(1-carboxyvinyl)-D-glucosamine -> Nicotinamide adenine dinucleotide phosphate + UDP-N-acetylmuramate  (cytosol)
   Genes: g.3016.peg.1745
   MetaNetX MNXR55988

77. UDP-N-acetylmuramoyl-L-alanine synthetase (UAMAS), EC 6.3.2.8
   L-alanine + ATP + UDP-N-acetylmuramate -> ADP + proton + hydrogenphosphate + UDP-N-acetylmuramoyl-L-alanine  (cytosol)
   Genes: g.3016.peg.834
   MetaNetX MNXR55986

78. UDP-N-acetylmuramoyl-L-alanyl-D-glutamate synthetase (UAMAGS), EC 6.3.2.9
   ATP + D-Glutamate + UDP-N-acetylmuramoyl-L-alanine -> ADP + proton + hydrogenphosphate + UDP-N-acetylmuramoyl-L-alanyl-D-glutamate  (cytosol)
   Genes: g.3016.peg.345
   MetaNetX MNXR5205

79. UDP-N-acetylmuramoyl-L-alanyl-D-glutamyl-meso-2,6-diaminopimelate synthetase (UAAGDS), EC 6.3.2.13
   meso-2,6-Diaminoheptanedioate + ATP + UDP-N-acetylmuramoyl-L-alanyl-D-glutamate -> ADP + proton + hydrogenphosphate + UDP-N-acetylmuramoyl-L-alanyl-D-gamma-glutamyl-meso-2,6-diaminopimelate  (cytosol)
   MetaNetX MNXR5186

80. UDP-N-acetylmuramoyl-L-alanyl-D-glutamyl-meso-2,6-diaminopimeloyl-D-alanyl-D-alanine synthetase (UGMDDS), EC 6.3.2.15
   D-Alanyl-D-alanine + ATP + UDP-N-acetylmuramoyl-L-alanyl-D-gamma-glutamyl-meso-2,6-diaminopimelate -> ADP + proton + hydrogenphosphate + UDP-N-acetylmuramoyl-L-alanyl-D-glutamyl-meso-2,6-diaminopimeloyl-D-alanyl-D-alanine  (cytosol)
   Genes: g.3016.peg.2342
   MetaNetX MNXR5251

81. Undecaprenyl diphosphate synthase (UDCPDPS), EC 2.5.1.31
   Farnesyl diphosphate + 8 Isopentenyl diphosphate -> 8 Diphosphate + Undecaprenyl diphosphate  (cytosol)
   Genes: g.3016.peg.776
   MetaNetX MNXR55990

82. URFGTT, EC 2.1.1.-
   2-Octaprenyl-6-methoxy-1,4-benzoquinone + S-Adenosyl-L-methionine -> 2-Octaprenyl-3-methyl-6-methoxy-1,4-benzoquinone + S-Adenosyl-L-homocysteine + proton  (cytosol)
   Genes: 698737.3.1374_13.peg or 698737.3.1812_13.peg
   MetaNetX MNXR56039